Pathway: Nitrogen cycle - Sulfitobacter albidus
KEGG pathway sual01310
Organism: Sulfitobacter albidus (Prokaryotes > Bacteria > Alphaproteobacteria > Sulfitobacter)
The steps and any description are KEGG's general ones. This genome's genes are matched to them by orthology.
Class: Pathway map

This map is essentially the same as map00910 Nitrogen metabolism, but an emphasis here is how chemical compounds are transformed as a biogeochemical cycle and how different microorganisms are involved in specific transformation processes represented by KEGG module M numbers. They include: nitrogen fixation of converting atmospheric nitrogen to ammonia by diazotrophs, such as Rhizobium and Klebsiella, nitrification or oxidation of ammonia to nitrite and nitrate by denitrifying bacteria, such as Nitrosospira, denitrification or reduction of nitrate ultimately to molecular nitrogen by denitrifying bacteria, such as Pseudomonas, dissimilatory nitrate reduction from nitrate to ammonia by many bacteria including Enterobacteria, and annamox or anaerobic ammonium oxidation for conversion of nitrite and ammonium ion directly to molecular nitrogen by certain Planctomycetota. In the nitrogen cycle, eukaryotes are involved only in the energy-consuming assimilatory nitrate reduction. More details of organism groups responsible for each transformation step can be viewed from Taxonomy mapping.

Reactions
- Nitrite => Ammonia. Ammonia + 3 NAD+ + 2 H2O <=> Nitrite + 3 NADH + 3 H+ (R00787, EC 1.7.1.4). Catalysed by nitrite reductase [NAD(P)H] small subunit: nirD (KDD17_04795); nitrite reductase [NAD(P)H] large subunit: nirB (KDD17_04800).
